Th17_Cell_SpecificModel (HelikarLab/COMO): Folate metabolism
Organism: Homo sapiens
40 reactions and 12 genes.

- 7,8-Dihydrofolate + H+ + NADPH ⇌ NADP+ + 5,6,7,8-Tetrahydrofolate in the cytoplasm. Dihydrofolate Reductase (EC 1.5.1.3), encoded by DHFR.
- ATP + 4 L-Glutamate + 5,6,7,8-Tetrahydrofolate → Pentaglutamyl Folate (Thf) + ADP + 3 H2O + H+ + Orthophosphate in the cytoplasm. Folylpolyglutamate Synthetase (EC 6.3.2.17), encoded by FPGS.
- Pentaglutamyl Folate (Thf) + ATP + L-Glutamate → Hexaglutamyl Folate (Thf) + ADP + H+ + Orthophosphate in the cytoplasm. Folylpolyglutamate Synthetase (EC 6.3.2.17), encoded by FPGS.
- Hexaglutamyl Folate (Thf) + ATP + L-Glutamate → Heptaglutamyl Folate (Thf) + ADP + H+ + Orthophosphate in the cytoplasm. Folylpolyglutamate Synthetase (EC 6.3.2.17), encoded by FPGS.
- Heptaglutamyl Folate (Thf) + 6 H2O → 6 L-Glutamate + 5,6,7,8-Tetrahydrofolate in the cytoplasm. Gamma-Glutamyl Hydrolase (EC 3.4.19.9), encoded by GGH.
- ATP + 7,8-Dihydrofolate + 4 L-Glutamate → Pentaglutamyl Folate (Dhf) + ADP + 3 H2O + H+ + Orthophosphate in the cytoplasm. Folylpolyglutamate Synthetase (Dhf) (EC 6.3.2.17), encoded by FPGS.
- Pentaglutamyl Folate (Dhf) + ATP + L-Glutamate → Hexaglutamyl Folate (Dhf) + ADP + H+ + Orthophosphate in the cytoplasm. Folylpolyglutamate Synthetase (Dhf) (EC 6.3.2.17), encoded by FPGS.
- Hexaglutamyl Folate (Dhf) + ATP + L-Glutamate → Heptaglutamyl Folate (Dhf) + ADP + H+ + Orthophosphate in the cytoplasm. Folylpolyglutamate Synthetase (Dhf) (EC 6.3.2.17), encoded by FPGS.
- 10-Formyltetrahydrofolate + ATP + 4 L-Glutamate → 10-Formyltetrahydrofolate-[Glu](5) + ADP + 3 H2O + H+ + Orthophosphate in the cytoplasm. Folylpolyglutamate Synthetase (10Fthf) (EC 6.3.2.17), encoded by FPGS.
- 10-Formyltetrahydrofolate-[Glu](5) + ATP + L-Glutamate → 10-Formyltetrahydrofolate-[Glu](6) + ADP + H+ + Orthophosphate in the cytoplasm. Folylpolyglutamate Synthetase (10Fthf) (EC 6.3.2.17), encoded by FPGS.
- 10-Formyltetrahydrofolate-[Glu](6) + ATP + L-Glutamate → 10-Formyltetrahydrofolate-[Glu](7) + ADP + H+ + Orthophosphate in the cytoplasm. Folylpolyglutamate Synthetase (10Fthf) (EC 6.3.2.17), encoded by FPGS.
- 6 ATP + 6 L-Glutamate + 5,6,7,8-Tetrahydrofolate → Heptaglutamyl Folate (Thf) + 6 ADP + 6 H+ + 6 Orthophosphate in the cytoplasm. Folylpolyglutamyl Synthetase (EC 6.3.2.17), encoded by FPGS.
- ATP + Formate + 5,6,7,8-Tetrahydrofolate → 10-Formyltetrahydrofolate + ADP + Orthophosphate in the cytoplasm. Formate-Tetrahydrofolate Ligase (EC 6.3.2.17), encoded by MTHFD1 or LOC286297.
- H2O + 5,10-Methenyltetrahydrofolate ⇌ 10-Formyltetrahydrofolate + H+ in the cytoplasm. Methenyltetrahydrofolate Cyclohydrolase (EC 3.5.4.9), encoded by MTHFD1 or MTHFD2P1 or MTHFD2L.
- ATP + 7,8-Dihydrofolate + 4 L-Glutamate → Pentaglutamyl Folate (Dhf) + ADP + 3 H2O + H+ + Orthophosphate in the mitochondrion. Folylpolyglutamate Synthetase (Dhf), Mitochondrial (EC 6.3.2.17), encoded by FPGS.
- Pentaglutamyl Folate (Dhf) + ATP + L-Glutamate → Hexaglutamyl Folate (Dhf) + ADP + H+ + Orthophosphate in the mitochondrion. Folylpolyglutamate Synthetase (Dhf), Mitochondrial (EC 6.3.2.17), encoded by FPGS.
- Hexaglutamyl Folate (Dhf) + ATP + L-Glutamate → Heptaglutamyl Folate (Dhf) + ADP + H+ + Orthophosphate in the mitochondrion. Folylpolyglutamate Synthetase (Dhf), Mitochondrial (EC 6.3.2.17), encoded by FPGS.
- ATP + 4 L-Glutamate + 5,6,7,8-Tetrahydrofolate → Pentaglutamyl Folate (Thf) + ADP + 3 H2O + H+ + Orthophosphate in the mitochondrion. Folylpolyglutamate Synthetase, Mitochondrial (EC 6.3.2.17), encoded by FPGS.
- Pentaglutamyl Folate (Thf) + ATP + L-Glutamate → Hexaglutamyl Folate (Thf) + ADP + H+ + Orthophosphate in the mitochondrion. Folylpolyglutamate Synthetase, Mitochondrial (EC 6.3.2.17), encoded by FPGS.
- Hexaglutamyl Folate (Thf) + ATP + L-Glutamate → Heptaglutamyl Folate (Thf) + ADP + H+ + Orthophosphate in the mitochondrion. Folylpolyglutamate Synthetase, Mitochondrial (EC 6.3.2.17), encoded by FPGS.
- ATP + Formate + 5,6,7,8-Tetrahydrofolate → 10-Formyltetrahydrofolate + ADP + Orthophosphate in the mitochondrion. Formate-Tetrahydrofolate Ligase, Mitochondrial (EC 6.3.4.3), encoded by MTHFD1L or MTHFD1.
- 10-Formyltetrahydrofolate + ATP + 4 L-Glutamate → 10-Formyltetrahydrofolate-[Glu](5) + ADP + 3 H2O + H+ + Orthophosphate in the mitochondrion. Folylpolyglutamate Synthetase (10Fthf), Mitochondrial (EC 6.3.2.17), encoded by FPGS.
- 10-Formyltetrahydrofolate-[Glu](5) + ATP + L-Glutamate → 10-Formyltetrahydrofolate-[Glu](6) + ADP + H+ + Orthophosphate in the mitochondrion. Folylpolyglutamate Synthetase (10Fthf), Mitochondrial (EC 6.3.2.17), encoded by FPGS.
- 10-Formyltetrahydrofolate-[Glu](6) + ATP + L-Glutamate → 10-Formyltetrahydrofolate-[Glu](7) + ADP + H+ + Orthophosphate in the mitochondrion. Folylpolyglutamate Synthetase (10Fthf), Mitochondrial (EC 6.3.2.17), encoded by FPGS.
- H2O + 5,10-Methenyltetrahydrofolate ⇌ 10-Formyltetrahydrofolate + H+ in the mitochondrion. Methenyltetrahydrifikate Cyclohydrolase, Mitochondrial (EC 3.5.4.9), encoded by MTHFD1L or MTHFD2.
- 10-Formyltetrahydrofolate-[Glu](7) + H2O → 10-Formyltetrahydrofolate-[Glu](6) + L-Glutamate in the lysosome. Gamma-Glutamyl Hydrolase (10Fthf7Glu), Lysosomal, encoded by GGH. REMOVES EITHER ONE OR TWO GLUTAMYL RESIDUES WITH A REACTION (WILL ONLY REPRESENT 1) IT
- 10-Formyltetrahydrofolate-[Glu](6) + H2O → 10-Formyltetrahydrofolate-[Glu](5) + L-Glutamate in the lysosome. Gamma-Glutamyl Hydrolase (10Fthf6Glu), Lysosomal, encoded by GGH. REMOVES EITHER ONE OR TWO GLUTAMYL RESIDUES WITH A REACTION (WILL ONLY REPRESENT 1) IT
- 10-Formyltetrahydrofolate-[Glu](5) + 4 H2O → 10-Formyltetrahydrofolate + 4 L-Glutamate in the lysosome. Gamma-Glutamyl Hydrolase (10Fthf5Glu), Lysosomal, encoded by GGH. REMOVES EITHER ONE OR TWO GLUTAMYL RESIDUES WITH A REACTION (WILL ONLY REPRESENT 1) - last step from 5-glutamyl to monoglutamyl is in one step IT
- Heptaglutamyl Folate (Dhf) + H2O → Hexaglutamyl Folate (Dhf) + L-Glutamate in the lysosome. Gamma-Glutamyl Hydrolase (7Dhf), Lysosomal, encoded by GGH. REMOVES EITHER ONE OR TWO GLUTAMYL RESIDUES WITH A REACTION (WILL ONLY REPRESENT 1) IT
- Hexaglutamyl Folate (Dhf) + H2O → Pentaglutamyl Folate (Dhf) + L-Glutamate in the lysosome. Gamma-Glutamyl Hydrolase (6Dhf), Lysosomal (EC 2.6.1.16), encoded by GGH. REMOVES EITHER ONE OR TWO GLUTAMYL RESIDUES WITH A REACTION (WILL ONLY REPRESENT 1) IT
- Pentaglutamyl Folate (Dhf) + 4 H2O → 7,8-Dihydrofolate + 4 L-Glutamate in the lysosome. Gamma-Glutamyl Hydrolase (5Dhf), Lysosomal, encoded by GGH. REMOVES EITHER ONE OR TWO GLUTAMYL RESIDUES WITH A REACTION (WILL ONLY REPRESENT 1) - last step from 5-glutamyl to monoglutamyl is in one step IT
- Heptaglutamyl Folate (Thf) + H2O → Hexaglutamyl Folate (Thf) + L-Glutamate in the lysosome. Gamma-Glutamyl Hydrolase (7Thf), Lysosomal, encoded by GGH. REMOVES EITHER ONE OR TWO GLUTAMYL RESIDUES WITH A REACTION (WILL ONLY REPRESENT 1) IT
- Hexaglutamyl Folate (Thf) + H2O → Pentaglutamyl Folate (Thf) + L-Glutamate in the lysosome. Gamma-Glutamyl Hydrolase (6Thf), Lysosomal, encoded by GGH. REMOVES EITHER ONE OR TWO GLUTAMYL RESIDUES WITH A REACTION (WILL ONLY REPRESENT 1) IT
- Pentaglutamyl Folate (Thf) + 4 H2O → 4 L-Glutamate + 5,6,7,8-Tetrahydrofolate in the lysosome. Gamma-Glutamyl Hydrolase (5Thf), Lysosomal, encoded by GGH. REMOVES EITHER ONE OR TWO GLUTAMYL RESIDUES WITH A REACTION (WILL ONLY REPRESENT 1) - last step from 5-glutamyl to monoglutamyl is in one step IT
- 5,10-Methylenetetrahydrofolate + NADP+ ⇌ 5,10-Methenyltetrahydrofolate + NADPH in the cytoplasm. Methylenetetrahydrofolate Dehydrogenase (NADP) (EC 1.5.1.5), encoded by MTHFD1 or MTHFR.
- 5,10-Methylenetetrahydrofolate + NAD+ ⇌ 5,10-Methenyltetrahydrofolate + NADH in the cytoplasm. Methylenetetrahydrofolate Dehydrogenase (NAD) (EC 1.5.1.5), encoded by MTHFD2P1 or MTHFD2L or MTHFD2.
- 5,10-Methylenetetrahydrofolate + NAD+ ⇌ 5,10-Methenyltetrahydrofolate + NADH in the mitochondrion. Methylenetetrahydrofolate Dehydrogenase (NAD), Mitochondrial (EC 1.5.1.5), encoded by MTHFD2.
- 5,10-Methylenetetrahydrofolate + NADP+ ⇌ 5,10-Methenyltetrahydrofolate + NADPH in the mitochondrion. Methylenetetrahydrofolate Dehydrogenase (NADP), Mitochondrial (EC 1.5.1.5), encoded by MTHFD1L or MTHFD2 or MTHFD1.
- H2O + 5,10-Methenyltetrahydrofolate → 5-Formyltetrahydrofolate + H+ in the mitochondrion. S-Aminomethyldihydrolipoylprotein: (6S)-Tetrahydrofolate Aminomethyltransferase (Ammonia-Forming) (EC 2.1.2.10), encoded by AMT.
- 5-Formyltetrahydrofolate + ATP → ADP + 5,10-Methenyltetrahydrofolate + Orthophosphate in the mitochondrion. 5-Formyltetrahydrofolate Cyclo-Ligase (ADP-Forming) (EC 6.3.3.2), encoded by MTHFS.